1946118.0 (lanl/friendlyNets): Glycerolipid metabolism
Organism: Blautia sp. UBA2945
4 reactions and 8 genes.
The model file names no subsystems; reactions are grouped by the subsystem or pathway that their identifiers have in BiGG, VMH, KEGG or MetaCyc, so a group may be only a fragment of its pathway.

reaction | equation | compartment | EC | gene rule | PMID
glycerol:NAD+ 2-oxidoreductase | NAD + Glycerol <-> Glycerone + NADH + H+ | cytosol | 1.1.1.6 | WP_044961632.1 | -
ATP:glycerol 3-phosphotransferase | ATP + Glycerol -> ADP + H+ + Glycerol-3-phosphate | cytosol | 2.7.1.30 | WP_021651875.1 | -
Glycerol:NAD+ oxidoreductase | NAD + Glycerol <-> NADH + H+ + D-Glyceraldehyde | cytosol | 1.1.1.-, 1.1.1.1, 1.1.1.21 | WP_044962213.1 or WP_044962122.1 or WP_021652191.1 or WP_015526214.1 or WP_021652167.1 | -
D-Glyceraldehyde:NAD+ oxidoreductase | H2O + NAD + D-Glyceraldehyde -> NADH + 2 H+ + Glycerate | cytosol | 1.2.1.3 | WP_021652166.1 | -

Genes: WP_044961632.1, WP_021651875.1, WP_044962213.1, WP_044962122.1, WP_021652191.1, WP_015526214.1, WP_021652167.1, WP_021652166.1